EMBL GEMs Chryseobacterium solincola DSM 22468: Transport, Inner Membrane
Organism: Chryseobacterium solincola DSM 22468
90 reactions and 20 genes.
The model file names no subsystems; reactions are grouped by the subsystem or pathway that their identifiers have in BiGG, VMH, KEGG or MetaCyc, so a group may be only a fragment of its pathway.

- 1,2-Diacyl-sn-glycerol (didodecanoyl, n-C12:0) [periplasm] -> 1,2-Diacyl-sn-glycerol (didodecanoyl, n-C12:0) [cytosol]. 1,2 diacylglycerol transport via flipping (periplasm to cytoplasm, n-C12:0), no gene assigned.
- 1,2-Diacyl-sn-glycerol (ditetradecanoyl, n-C14:0) [periplasm] -> 1,2-Diacyl-sn-glycerol (ditetradecanoyl, n-C14:0) [cytosol]. 1,2 diacylglycerol transport via flipping (periplasm to cytoplasm, n-C14:0), no gene assigned.
- 1,2-Diacyl-sn-glycerol (ditetradec-7-enoyl, n-C14:1) [periplasm] -> 1,2-Diacyl-sn-glycerol (ditetradec-7-enoyl, n-C14:1) [cytosol]. 1,2 diacylglycerol transport via flipping (periplasm to cytoplasm, n-C14:1), no gene assigned.
- 1,2-Diacyl-sn-glycerol (dihexadecanoyl, n-C16:0) [periplasm] -> 1,2-Diacyl-sn-glycerol (dihexadecanoyl, n-C16:0) [cytosol]. 1,2 diacylglycerol transport via flipping (periplasm to cytoplasm, n-C16:0), no gene assigned.
- 1,2-Diacyl-sn-glycerol (dihexadec-9-enoyl, n-C16:1) [periplasm] -> 1,2-Diacyl-sn-glycerol (dihexadec-9-enoyl, n-C16:1) [cytosol]. 1,2 diacylglycerol transport via flipping (periplasm to cytoplasm, n-C16:1), no gene assigned.
- 1,2-Diacyl-sn-glycerol (dioctadecanoyl, n-C18:0) [periplasm] -> 1,2-Diacyl-sn-glycerol (dioctadecanoyl, n-C18:0) [cytosol]. 1,2 diacylglycerol transport via flipping (periplasm to cytoplasm, n-C18:0), no gene assigned.
- 1,2-Diacyl-sn-glycerol (dioctadec-11-enoyl, n-C18:1) [periplasm] -> 1,2-Diacyl-sn-glycerol (dioctadec-11-enoyl, n-C18:1) [cytosol]. 1,2 diacylglycerol transport via flipping (periplasm to cytoplasm, n-C18:1), no gene assigned.
- ATP [cytosol] + H2O [cytosol] + 1,4-alpha-D-glucan [periplasm] -> 1,4-alpha-D-glucan [cytosol] + ADP [cytosol] + H+ [cytosol] + Phosphate [cytosol]. 1,4-alpha-D-glucan transport via ABC system (periplasm), no gene assigned.
- 2-hexadec-9-enoyl-sn-glycerol 3-phosphate [periplasm] -> 2-hexadec-9-enoyl-sn-glycerol 3-phosphate [cytosol]. 2-Acyl-sn-glycero-3-phosphatidate (n-C16:1) transporter via facilitated diffusion (periplasm), no gene assigned.
- 2-octadec-11-enoyl-sn-glycerol 3-phosphate [periplasm] -> 2-octadec-11-enoyl-sn-glycerol 3-phosphate [cytosol]. 2-Acyl-sn-glycero-3-phosphatidate (n-C18:1) transporter via facilitated diffusion (periplasm), no gene assigned.
- 2-Acyl-sn-glycero-3-phosphoethanolamine (n-C14:1) [periplasm] -> 2-Acyl-sn-glycero-3-phosphoethanolamine (n-C14:1) [cytosol]. 2-Acyl-sn-glycero-3-phosphoethanolamine (n-C14:1) transporter via facilitated diffusion (periplasm), no gene assigned.
- 2-Acyl-sn-glycero-3-phosphoethanolamine (n-C16:0) [periplasm] -> 2-Acyl-sn-glycero-3-phosphoethanolamine (n-C16:0) [cytosol]. 2-Acyl-sn-glycero-3-phosphoethanolamine (n-C16:0) transporter via facilitated diffusion (periplasm), no gene assigned.
- 2-Acyl-sn-glycero-3-phosphoethanolamine (n-C18:0) [periplasm] -> 2-Acyl-sn-glycero-3-phosphoethanolamine (n-C18:0) [cytosol]. 2-Acyl-sn-glycero-3-phosphoethanolamine (n-C18:0) transporter via facilitated diffusion (periplasm), no gene assigned.
- 2-Acyl-sn-glycero-3-phosphoglycerol (n-C12:0) [periplasm] -> 2-Acyl-sn-glycero-3-phosphoglycerol (n-C12:0) [cytosol]. 2-Acyl-sn-glycero-3-phosphoglycerol (n-C12:0) transporter via facilitated diffusion (periplasm), no gene assigned.
- 2-Acyl-sn-glycero-3-phosphoglycerol (n-C16:0) [periplasm] -> 2-Acyl-sn-glycero-3-phosphoglycerol (n-C16:0) [cytosol]. 2-Acyl-sn-glycero-3-phosphoglycerol (n-C16:0) transporter via facilitated diffusion (periplasm), no gene assigned.
- 2-Oxobutanoate [cytosol] + H+ [cytosol] -> H+ [periplasm] + 2-Oxobutanoate [periplasm]. 2-oxobutanoate transport out via proton symport (periplasm), no gene assigned.
- H+ [periplasm] + 3-Oxoadipate [periplasm] <-> H+ [cytosol] + 3-Oxoadipate [cytosol]. 3OXOADPt LPAREN pp RPAREN, encoded by WP_084060899.1.
- H+ [periplasm] + 4-Hydroxyphenylacetate [periplasm] -> H+ [cytosol] + 4-Hydroxyphenylacetate [cytosol]. 4 hydroxyphenylacetate transport in via proton symport periplasm, no gene assigned.
- Adenosine [periplasm] + H+ [periplasm] <-> Adenosine [cytosol] + H+ [cytosol]. Adenosine transport in via proton symport (periplasm), encoded by WP_039344218.1.
- 2-Oxoglutarate [periplasm] + H+ [periplasm] <-> 2-Oxoglutarate [cytosol] + H+ [cytosol]. 2-oxoglutarate reversible transport via symport (periplasm), encoded by WP_084060899.1.
- Arsenite [cytosol] + Sodium [periplasm] -> Sodium [cytosol] + Arsenite [periplasm]. Arsenite transporter via sodium antiport (periplasm), encoded by WP_039343332.1.
- L-Aspartate [periplasm] + H+ [periplasm] -> L-Aspartate [cytosol] + H+ [cytosol]. L-aspartate transport in via proton symport (periplasm), encoded by WP_039342936.1.
- Catechol [periplasm] <-> Catechol [cytosol]. Catechol transport via diffusion   periplasm, no gene assigned.
- CO2 [periplasm] <-> CO2 [cytosol]. CO2 transporter via diffusion (periplasm), spontaneous (no gene).
- L-Carnitine [periplasm] + H+ [periplasm] <-> L-Carnitine [cytosol] + H+ [cytosol]. L-carnitine outward transport (H+ antiport), encoded by WP_084060899.1.
- L-Cysteine [cytosol] -> L-Cysteine [periplasm]. L-cysteine export via facilitated transport, encoded by WP_039346472.1.
- Cytidine [periplasm] + H+ [periplasm] <-> Cytidine [cytosol] + H+ [cytosol]. Cytidine transport in via proton symport (periplasm), encoded by WP_039344218.1.
- Deoxyadenosine [periplasm] + H+ [periplasm] -> Deoxyadenosine [cytosol] + H+ [cytosol]. Deoxyadenosine transport in via proton symport (periplasm), encoded by WP_039344218.1.
- Deoxycytidine [periplasm] + H+ [periplasm] -> Deoxycytidine [cytosol] + H+ [cytosol]. Deoxycytidine transport in via proton symport (periplasm), encoded by WP_039344218.1.
- Deoxyguanosine [periplasm] + H+ [periplasm] -> Deoxyguanosine [cytosol] + H+ [cytosol]. Deoxyguanosine transport in via proton symport (periplasm), encoded by WP_039344218.1.
- Deoxyinosine [periplasm] + H+ [periplasm] -> Deoxyinosine [cytosol] + H+ [cytosol]. Deoxyinosine transport in via proton symport (periplasm), encoded by WP_039344218.1.
- Deoxyuridine [periplasm] + H+ [periplasm] -> Deoxyuridine [cytosol] + H+ [cytosol]. Deoxyuridine transport in via proton symport (periplasm), encoded by WP_039344218.1.
- Ethanol [periplasm] <-> Ethanol [cytosol]. Ethanol reversible transport via diffusion (periplasm), spontaneous (no gene).
- ATP [cytosol] + CoA [cytosol] + H+ [periplasm] + Isobutyrate [periplasm] -> AMP [cytosol] + H+ [cytosol] + Diphosphate [cytosol] + Isobutyryl-CoA [cytosol]. Fatty-acid--CoA ligase (isobutanoate transport via vectoral Co-A coupling), no gene assigned.
- GTP [cytosol] + H2O [cytosol] + Fe2+ [periplasm] -> Fe2+ [cytosol] + GDP [cytosol] + H+ [cytosol] + Phosphate [cytosol]. Iron (II) transport via ABC system (GTP) (periplasm), encoded by WP_039344467.1.
- GTP [cytosol] + H2O [cytosol] + Fe3+ [periplasm] -> Fe3+ [cytosol] + GDP [cytosol] + H+ [cytosol] + Phosphate [cytosol]. Iron (III) transport via ABC system (GTP) (periplasm), encoded by WP_039344467.1.
- L-Glutamate [periplasm] + H+ [periplasm] <-> L-Glutamate [cytosol] + H+ [cytosol]. L-glutamate transport via proton symport, reversible (periplasm), encoded by WP_039342936.1.
- Glycerol [cytosol] <-> Glycerol [periplasm]. Glycerol transport via channel (periplasm), spontaneous (no gene).
- Guanosine [periplasm] + H+ [periplasm] -> Guanosine [cytosol] + H+ [cytosol]. Guanosine transport in via proton symport (periplasm), encoded by WP_039344218.1.
- H2O [periplasm] <-> H2O [cytosol]. H2O transport via diffusion (periplasm), spontaneous (no gene).
- H+ [periplasm] + L-Isoleucine [periplasm] <-> H+ [cytosol] + L-Isoleucine [cytosol]. L-isoleucine reversible transport via proton symport (periplasm), no gene assigned.
- H+ [periplasm] + Inosine [periplasm] <-> H+ [cytosol] + Inosine [cytosol]. Inosine transport in via proton symport (periplasm), encoded by WP_039344218.1.
- ATP [cytosol] + H2O [cytosol] + KDO(2)-lipid IV(A) [cytosol] -> ADP [cytosol] + H+ [cytosol] + Phosphate [cytosol] + KDO(2)-lipid IV(A) [periplasm]. KDO(2)-lipid IV A transport via ABC system (periplasm), encoded by WP_039340738.1 or WP_039341070.1.
- L-alanine-L-glutamate [periplasm] + H+ [periplasm] -> L-alanine-L-glutamate [cytosol] + H+ [cytosol]. L-alanyl-L-glutamate transport in via proton symport (periplasm), encoded by WP_039344805.1.
- ATP [cytosol] + H2O [cytosol] + Maltohexaose [periplasm] -> ADP [cytosol] + H+ [cytosol] + Maltohexaose [cytosol] + Phosphate [cytosol]. Maltohexaose transport via ABC system (periplasm), no gene assigned.
- Methanol [periplasm] <-> Methanol [cytosol]. Methanol reversible transport via diffusion (periplasm), spontaneous (no gene).
- Nickel [cytosol] + H+ [periplasm] + Potassium [periplasm] -> H+ [cytosol] + Potassium [cytosol] + Nickel [periplasm]. Nickel transport out via antiport (periplasm), no gene assigned.
- NMN [periplasm] -> NMN [cytosol]. NMN permease (periplasm), encoded by WP_039343887.1.
- Formate [cytosol] + Oxalate [periplasm] <-> Oxalate [cytosol] + Formate [periplasm]. Oxalate:Formate antiporter (periplasm), no gene assigned.
- ATP [cytosol] + H2O [cytosol] + 1,2-didodecanoyl-sn-glycerol 3-phosphate [cytosol] -> ADP [cytosol] + H+ [cytosol] + Phosphate [cytosol] + 1,2-didodecanoyl-sn-glycerol 3-phosphate [periplasm]. Phosphatidate transport via ABC system (n-C12:0, periplasm), encoded by WP_039340738.1 or WP_039341070.1.
- ATP [cytosol] + H2O [cytosol] + 1,2-ditetradecanoyl-sn-glycerol 3-phosphate [cytosol] -> ADP [cytosol] + H+ [cytosol] + Phosphate [cytosol] + 1,2-ditetradecanoyl-sn-glycerol 3-phosphate [periplasm]. Phosphatidate transport via ABC system (n-C14:0, periplasm), encoded by WP_039340738.1 or WP_039341070.1.
- ATP [cytosol] + H2O [cytosol] + 1,2-ditetradec-7-enoyl-sn-glycerol 3-phosphate [cytosol] -> ADP [cytosol] + H+ [cytosol] + Phosphate [cytosol] + 1,2-ditetradec-7-enoyl-sn-glycerol 3-phosphate [periplasm]. Phosphatidate transport via ABC system (n-C14:1, periplasm), encoded by WP_039340738.1 or WP_039341070.1.
- ATP [cytosol] + H2O [cytosol] + 1,2-dihexadecanoyl-sn-glycerol 3-phosphate [cytosol] -> ADP [cytosol] + H+ [cytosol] + Phosphate [cytosol] + 1,2-dihexadecanoyl-sn-glycerol 3-phosphate [periplasm]. Phosphatidate transport via ABC system (n-C16:0, periplasm), encoded by WP_039340738.1 or WP_039341070.1.
- ATP [cytosol] + H2O [cytosol] + 1,2-dihexadec-9-enoyl-sn-glycerol 3-phosphate [cytosol] -> ADP [cytosol] + H+ [cytosol] + Phosphate [cytosol] + 1,2-dihexadec-9-enoyl-sn-glycerol 3-phosphate [periplasm]. Phosphatidate transport via ABC system (n-C16:1, periplasm), encoded by WP_039340738.1 or WP_039341070.1.
- ATP [cytosol] + H2O [cytosol] + 1,2-dioctadecanoyl-sn-glycerol 3-phosphate [cytosol] -> ADP [cytosol] + H+ [cytosol] + Phosphate [cytosol] + 1,2-dioctadecanoyl-sn-glycerol 3-phosphate [periplasm]. Phosphatidate transport via ABC system (n-C18:0, periplasm), encoded by WP_039340738.1 or WP_039341070.1.
- ATP [cytosol] + H2O [cytosol] + 1,2-dioctadec-11-enoyl-sn-glycerol 3-phosphate [cytosol] -> ADP [cytosol] + H+ [cytosol] + Phosphate [cytosol] + 1,2-dioctadec-11-enoyl-sn-glycerol 3-phosphate [periplasm]. Phosphatidate transport via ABC system (n-C18:1, periplasm), encoded by WP_039340738.1 or WP_039341070.1.
- Sodium [periplasm] + Phenylacetic acid [periplasm] <-> Sodium [cytosol] + Phenylacetic acid [cytosol]. Phenylacetic acid transport via sodium symport MSF, no gene assigned.
- ATP [cytosol] + H2O [cytosol] + Phosphatidylethanolamine (didodecanoyl, n-C12:0) [cytosol] -> ADP [cytosol] + H+ [cytosol] + Phosphate [cytosol] + Phosphatidylethanolamine (didodecanoyl, n-C12:0) [periplasm]. Phosphatidylethanolamine transport via ABC system (n-C12:0, periplasm), encoded by WP_039340738.1 or WP_039341070.1.
- ATP [cytosol] + H2O [cytosol] + Phosphatidylethanolamine (ditetradecanoyl, n-C14:0) [cytosol] -> ADP [cytosol] + H+ [cytosol] + Phosphate [cytosol] + Phosphatidylethanolamine (ditetradecanoyl, n-C14:0) [periplasm]. Phosphatidylethanolamine transport via ABC system (n-C14:0, periplasm), encoded by WP_039340738.1 or WP_039341070.1.
- ATP [cytosol] + H2O [cytosol] + Phosphatidylethanolamine (ditetradec-7-enoyl, n-C14:1) [cytosol] -> ADP [cytosol] + H+ [cytosol] + Phosphate [cytosol] + Phosphatidylethanolamine (ditetradec-7-enoyl, n-C14:1) [periplasm]. Phosphatidylethanolamine transport via ABC system (n-C14:1, periplasm), encoded by WP_039340738.1 or WP_039341070.1.
- ATP [cytosol] + H2O [cytosol] + Phosphatidylethanolamine (dihexadecanoyl, n-C16:0) [cytosol] -> ADP [cytosol] + H+ [cytosol] + Phosphate [cytosol] + Phosphatidylethanolamine (dihexadecanoyl, n-C16:0) [periplasm]. Phosphatidylethanolamine transport via ABC system (n-C16:0, periplasm), encoded by WP_039340738.1 or WP_039341070.1.
- ATP [cytosol] + H2O [cytosol] + Phosphatidylethanolamine (dihexadec-9enoyl, n-C16:1) [cytosol] -> ADP [cytosol] + H+ [cytosol] + Phosphate [cytosol] + Phosphatidylethanolamine (dihexadec-9enoyl, n-C16:1) [periplasm]. Phosphatidylethanolamine transport via ABC system (n-C16:1, periplasm), encoded by WP_039340738.1 or WP_039341070.1.
- ATP [cytosol] + H2O [cytosol] + Phosphatidylethanolamine (dioctadecanoyl, n-C18:0) [cytosol] -> ADP [cytosol] + H+ [cytosol] + Phosphate [cytosol] + Phosphatidylethanolamine (dioctadecanoyl, n-C18:0) [periplasm]. Phosphatidylethanolamine transport via ABC system (n-C18:0, periplasm), encoded by WP_039340738.1 or WP_039341070.1.
- ATP [cytosol] + H2O [cytosol] + Phosphatidylethanolamine (dioctadec-11-enoyl, n-C18:1) [cytosol] -> ADP [cytosol] + H+ [cytosol] + Phosphate [cytosol] + Phosphatidylethanolamine (dioctadec-11-enoyl, n-C18:1) [periplasm]. Phosphatidylethanolamine transport via ABC system (n-C18:1, periplasm), encoded by WP_039340738.1 or WP_039341070.1.
- ATP [cytosol] + H2O [cytosol] + Phosphatidylglycerol (didodecanoyl, n-C12:0) [cytosol] -> ADP [cytosol] + H+ [cytosol] + Phosphate [cytosol] + Phosphatidylglycerol (didodecanoyl, n-C12:0) [periplasm]. Phosphatidylglycerol transport via ABC system (n-C12:0, periplasm), encoded by WP_039340738.1 or WP_039341070.1.
- ATP [cytosol] + H2O [cytosol] + Phosphatidylglycerol (ditetradecanoyl, n-C14:0) [cytosol] -> ADP [cytosol] + H+ [cytosol] + Phosphate [cytosol] + Phosphatidylglycerol (ditetradecanoyl, n-C14:0) [periplasm]. Phosphatidylglycerol transport via ABC system (n-C14:0, periplasm), encoded by WP_039340738.1 or WP_039341070.1.
- ATP [cytosol] + H2O [cytosol] + Phosphatidylglycerol (dihexadecanoyl, n-C16:0) [cytosol] -> ADP [cytosol] + H+ [cytosol] + Phosphate [cytosol] + Phosphatidylglycerol (dihexadecanoyl, n-C16:0) [periplasm]. Phosphatidylglycerol transport via ABC system (n-C16:0, periplasm), encoded by WP_039340738.1 or WP_039341070.1.
- ATP [cytosol] + H2O [cytosol] + Protoheme [cytosol] -> ADP [cytosol] + H+ [cytosol] + Phosphate [cytosol] + Protoheme [periplasm]. Protoheme transport via ABC system (periplasm) (EC 3.6.3.41), encoded by WP_039340850.1 and WP_039341837.1 and WP_039343903.1.
- H2O [cytosol] + Diphosphate [cytosol] -> 2 Phosphate [cytosol] + H+ [periplasm]. Inorganic diphosphatase (one proton translocation) (periplasm) (EC 3.6.1.1), encoded by WP_039344689.1.
- Sodium [periplasm] + Propionate (n-C3:0) [periplasm] -> Sodium [cytosol] + Propionate (n-C3:0) [cytosol]. Na+/Propionate symporter (periplasm), no gene assigned.
- ATP [cytosol] + H2O [cytosol] + L-Prolinylglycine [periplasm] -> ADP [cytosol] + H+ [cytosol] + Phosphate [cytosol] + L-Prolinylglycine [cytosol]. L-Prolinylglycine (Pro-Gly) transport via ABC system (periplasm), no gene assigned.
- H+ [periplasm] + L-Proline [periplasm] <-> H+ [cytosol] + L-Proline [cytosol]. L-proline reversible transport via proton symport (periplasm), encoded by WP_084060899.1.
- ATP [cytosol] + H2O [cytosol] + D-Ribose [periplasm] -> ADP [cytosol] + H+ [cytosol] + Phosphate [cytosol] + D-Ribose [cytosol]. D-ribose transport via ABC system (periplasm) (EC 3.6.3.17), encoded by WP_039345622.1.
- ATP [cytosol] + H2O [cytosol] + Salmochelin-S4 [cytosol] -> ADP [cytosol] + H+ [cytosol] + Phosphate [cytosol] + Salmochelin-S4 [periplasm]. Salmochelin S4 transport via ABC system periplasm, encoded by WP_039343149.1.
- H+ [periplasm] + Shikimate [periplasm] -> H+ [cytosol] + Shikimate [cytosol]. Shikimate transport in via proton symport (periplasm), encoded by WP_084060899.1.
- ATP [cytosol] + H2O [cytosol] + Taurine [periplasm] -> ADP [cytosol] + H+ [cytosol] + Phosphate [cytosol] + Taurine [cytosol]. Taurine transport via ABC system (periplasm) (EC 3.6.3.36), no gene assigned.
- H+ [periplasm] + Thymidine [periplasm] <-> H+ [cytosol] + Thymidine [cytosol]. Thymidine transport in via proton symport (periplasm), encoded by WP_039344218.1.
- Toluene [periplasm] <-> Toluene [cytosol]. Toluene transport via diffusion, no gene assigned.
- H+ [periplasm] + 4-Hydroxybenzoate [periplasm] <-> 4-Hydroxybenzoate [cytosol] + H+ [cytosol]. UHBZ1t LPAREN pp RPAREN, no gene assigned.
- H+ [periplasm] + Uridine [periplasm] <-> H+ [cytosol] + Uridine [cytosol]. Uridine transport in via proton symport (periplasm), encoded by WP_039344218.1.
- H+ [periplasm] + L-Valine [periplasm] <-> H+ [cytosol] + L-Valine [cytosol]. L-valine reversible transport via proton symport (periplasm), no gene assigned.
- H+ [periplasm] + Xanthosine [periplasm] <-> H+ [cytosol] + Xanthosine [cytosol]. Xanthosine transport via proton symport (periplasm), encoded by WP_039344218.1.
- H+ [periplasm] + Arsenate [periplasm] <-> Arsenate [cytosol] + H+ [cytosol]. Arsenate reversible transport via symport (periplasm), encoded by WP_039343928.1.
- Arsenate [cytosol] + Sodium [periplasm] -> Sodium [cytosol] + Arsenate [periplasm]. Arsenate transporter via sodium antiport (periplasm), encoded by WP_039343332.1.
- D-Carnitine [periplasm] + H+ [periplasm] <-> D-Carnitine [cytosol] + H+ [cytosol]. D-carnitine outward transport (H+ antiport), encoded by WP_084060899.1.
- D-Carnitine [cytosol] + L-Carnitine [periplasm] -> L-Carnitine [cytosol] + D-Carnitine [periplasm]. L-carnitine/D-carnitine antiporter (periplasm), no gene assigned.
- H+ [periplasm] + D Arabinose [periplasm] -> H+ [cytosol] + D Arabinose [cytosol]. D-arabinose transport via proton symport (periplasm), no gene assigned.
- H+ [periplasm] + D Arabinose [cytosol] -> H+ [cytosol] + D Arabinose [periplasm]. D-arabinose transport via proton antiport (periplasm), no gene assigned.
- H+ [cytosol] + Indole [cytosol] -> H+ [periplasm] + Indole [periplasm]. Indole transport via proton symport, irreversible (periplasm), encoded by WP_039340753.1 or (WP_039340750.1 and WP_039340753.1) or (WP_039340750.1 and WP_039340753.1 and WP_039344565.1).
- H+ [periplasm] + Indole [periplasm] <-> H+ [cytosol] + Indole [cytosol]. Indole transport via proton symport, reversible (periplasm), no gene assigned.

Genes: WP_084060899.1, WP_039344218.1, WP_039343332.1, WP_039343928.1, WP_039342936.1, WP_039346472.1, WP_039344467.1, WP_039340753.1, WP_039340750.1, WP_039344565.1, WP_039340738.1, WP_039341070.1, WP_039344805.1, WP_039343887.1, WP_039340850.1, WP_039341837.1, WP_039343903.1, WP_039344689.1, WP_039345622.1, WP_039343149.1